A KEGG organism pathway
Organism: Neogale vison (American mink) (Eukaryotes > Animals > Mammals > Carnivora) (part 8 of 15)
Genes are placed on KEGG's reference pathway by orthology. The organism may not use every step.

## Further reactions
Ubiquinone + NADH + H+ => Ubiquinol + NAD+. Ubiquinone + NADH + H+ + 4 H+ <=> Ubiquinol + NAD+ + 4 H+ (R11945, EC 7.1.1.2). Catalysed by NADH-ubiquinone oxidoreductase chain 1: ND1 (14841852); NADH-ubiquinone oxidoreductase chain 2: ND2 (14841840); NADH-ubiquinone oxidoreductase chain 3: ND3 (14841846); NADH-ubiquinone oxidoreductase chain 4: ND4 (14841848); NADH-ubiquinone oxidoreductase chain 4L: ND4L (14841847); NADH-ubiquinone oxidoreductase chain 5: ND5 (14841849); NADH-ubiquinone oxidoreductase chain 6: ND6 (14841850); NADH dehydrogenase (ubiquinone) Fe-S protein 1: NDUFS1 (122902230); NADH dehydrogenase (ubiquinone) Fe-S protein 2: NDUFS2 (122918373); NADH dehydrogenase (ubiquinone) Fe-S protein 3: NDUFS3 (122912907); NADH dehydrogenase (ubiquinone) Fe-S protein 7: NDUFS7 (122909951); NADH dehydrogenase (ubiquinone) Fe-S protein 8: NDUFS8 (122913199); NADH dehydrogenase (ubiquinone) flavoprotein 1: NDUFV1 (122913194); NADH dehydrogenase (ubiquinone) flavoprotein 2: NDUFV2 (122903032).
Ubiquinone + Succinate <=> Ubiquinol + Fumarate (R13223, EC 1.3.5.1). Catalysed by succinate dehydrogenase (ubiquinone) flavoprotein subunit: SDHA; succinate dehydrogenase (ubiquinone) iron-sulfur subunit: SDHB.
D-Ribose 5-phosphate <=> 5-Phospho-alpha-D-ribose 1-diphosphate. ATP + D-Ribose 5-phosphate <=> AMP + 5-Phospho-alpha-D-ribose 1-diphosphate (R01049, EC 2.7.6.1). Catalysed by ribose-phosphate pyrophosphokinase: PRPS2 (122896466), PRPS1 (122896873), PRPS1L1 (122904057), 122918149.
(Glc)3 (GlcNAc)2 (Man)9 (PP-Dol)1 + Protein asparagine <=> Dolichyl diphosphate + (Glc)3 (GlcNAc)2 (Man)9 (Asn)1. Protein asparagine + G00008 <=> Dolichyl diphosphate + G00009 (R05976, EC 2.4.99.18). Catalysed by dolichyl-diphosphooligosaccharide---protein glycosyltransferase subunit 4: 122892258, OST4 (122915234); dolichyl-diphosphooligosaccharide---protein glycosyltransferase: STT3B (122909051), STT3A (122912412); dolichyl-diphosphooligosaccharide---protein glycosyltransferase subunit 1 (ribophorin I): RPN1 (122909145); dolichyl-diphosphooligosaccharide---protein glycosyltransferase subunit 2 (ribophorin II): RPN2 (122916093); dolichyl-diphosphooligosaccharide---protein glycosyltransferase subunit DAD1/OST2: DAD1 (122893292); dolichyl-diphosphooligosaccharide---protein glycosyltransferase subunit DDOST/WBP1: DDOST (122899532).
ADP + Orthophosphate <=> ATP + H2O. ATP + H2O <=> ADP + Orthophosphate (R00086, EC 3.6.1.15, 3.6.1.5, 3.6.1.-). Catalysed by adenosinetriphosphatase: ENTPD2 (122917010); apyrase: ENTPD1 (122900959), ENTPD3 (122908969), ENTPD8 (122916804); nucleoside-triphosphatase: NTPCR (122900593), 122900658.
Malonyl-[acyl-carrier protein] + Hexadecanoyl-[acp] <=> 3-Oxostearoyl-[acp]. Hexadecanoyl-[acp] + Malonyl-[acyl-carrier protein] <=> 3-Oxostearoyl-[acp] + Acyl-carrier protein + CO2 (R07762, EC 2.3.1.179, 2.3.1.199). Catalysed by 3-oxoacyl-[acyl-carrier-protein] synthase II: OXSM; elongation of very long chain fatty acids protein 6: ELOVL6 (122889259).
Tetradecanoyl-[acp] <=> Tetradecanoic acid. Tetradecanoyl-[acp] + H2O <=> Acyl-carrier protein + Tetradecanoic acid (R08159, EC 3.1.2.14). Catalysed by fatty acid synthase, animal type: FASN.
Hexadecanoyl-[acp] <=> Hexadecanoic acid. Hexadecanoyl-[acp] + H2O <=> Acyl-carrier protein + Hexadecanoic acid (R01706, EC 2.3.1.85). Catalysed by fatty acid synthase, animal type: FASN.
Hexadecanoic acid <=> Palmitoyl-CoA. Palmitoyl-CoA + H2O <=> CoA + Hexadecanoic acid (R01274, EC 3.1.2.2, 3.1.2.22). Catalysed by acyl-coenzyme A thioesterase 1/2/4: 122892989, 122893762; palmitoyl-protein thioesterase: 122897929, PPT1 (122899808), PPT2 (122911290); acyl-coenzyme A thioesterase 7: ACOT7 (122899383).
Palmitoyl-CoA + Retinol <=> CoA + Retinyl palmitate (R02367, EC 2.3.1.76). Catalysed by diacylglycerol O-acyltransferase 1: DGAT1; diacylglycerol O-acyltransferase 2-like protein 4: AWAT2 (122896838).
Links Retinyl palmitate and Hexadecanoic acid + Retinol. Retinyl palmitate + H2O <=> Retinol + Hexadecanoic acid (R02368, EC 3.1.1.-). Catalysed by patatin-like phospholipase domain-containing protein 4: PNPLA4 (122897367).
Retinol <=> Retinal. Retinol + NAD+ <=> Retinal + NADH + H+ (R02124, EC 1.1.1.1, 1.1.1.105). Catalysed by S-(hydroxymethyl)glutathione dehydrogenase / alcohol dehydrogenase: 122889357; retinol dehydrogenase / 3alpha-hydroxysteroid dehydrogenase: DHRS9; retinol dehydrogenase 16: RDH16 (122891183); 17beta-estradiol 17-dehydrogenase / all-trans-retinol dehydrogenase (NAD+) / 3alpha(17beta)-hydroxysteroid dehydrogenase (NAD+): HSD17B6; alcohol dehydrogenase 1/7: 122890452; alcohol dehydrogenase 6: 122890457; alcohol dehydrogenase 4: ADH4 (122889356); all-trans-retinol dehydrogenase (NAD+): SDR16C5 (122904582); dehydrogenase/reductase SDR family member 7C: DHRS7C (122907786).
Retinal <=> beta-Carotene. beta-Carotene + Oxygen <=> 2 Retinal (R00032, EC 1.13.11.63). Catalysed by beta-carotene 15,15'-dioxygenase: BCO1 (122911205).
Retinal <=> Retinoate. Retinal + NAD+ + H2O <=> Retinoate + NADH + H+ (R02123, EC 1.2.1.36). Catalysed by retinal dehydrogenase: ALDH1A3 (122893390), ALDH1A2 (122893766), ALDH1A1 (122917692).
Retinoate <=> all-trans-4-Hydroxyretinoic acid. Retinoate + [Reduced NADPH---hemoprotein reductase] + Oxygen <=> all-trans-4-Hydroxyretinoic acid + [Oxidized NADPH---hemoprotein reductase] + H2O (R08392, EC 1.14.14.1, 1.14.14.-). Catalysed by cytochrome P450 family 1 subfamily A1: 122893452; cytochrome P450 family 1 subfamily A2: 122893016; cytochrome P450 family 2 subfamily A: 122913922, 122913923; cytochrome P450 family 2 subfamily B: 122912057, 122912058; cytochrome P450 family 2 subfamily C: 122898982, 122898983; cytochrome P450 family 2 subfamily S1: 122912060; cytochrome P450 family 2 subfamily W1: 122895808; cytochrome P450 family 3 subfamily A: 122895350, 122895351, 122895359, 122895360; cytochrome P450 family 26 subfamily A: 122898977; cytochrome P450 family 26 subfamily B: 122914979; cytochrome P450 family 26 subfamily C: 122898976.
Retinal <=> Retinoate. Retinal + Oxygen + H2O <=> Retinoate + Hydrogen peroxide (R02125, EC 1.2.3.1). Catalysed by aldehyde oxidase: 122902176, AOX1 (122903470), 122903471.
Links Retinol and Retinyl ester. Acyl-CoA + Retinol <=> CoA + Retinyl ester (R02366, EC 2.3.1.76). Catalysed by diacylglycerol O-acyltransferase 1: DGAT1; diacylglycerol O-acyltransferase 2-like protein 4: AWAT2.
Links Retinyl ester and 11-cis-Retinol. Retinyl ester + H2O <=> 11-cis-Retinol + Fatty acid (R08388, EC 3.1.1.64). Catalysed by retinoid isomerohydrolase / lutein isomerase: RPE65 (122900077).
11-cis-Retinol <=> 11-cis-Retinyl palmitate. Palmitoyl-CoA + 11-cis-Retinol <=> CoA + 11-cis-Retinyl palmitate (R08381, EC 2.3.1.76). Catalysed by diacylglycerol O-acyltransferase 1: DGAT1.
Retinol <=> Retinal. Retinol + NADP+ <=> Retinal + NADPH + H+ (R08379, EC 1.1.1.300, 1.1.1.-). Catalysed by short-chain dehydrogenase/reductase 3: DHRS3 (122899471); dehydrogenase/reductase SDR family member 4: DHRS4 (122894208); retinol dehydrogenase 8: RDH8 (122910772); retinol dehydrogenase 10: RDH10 (122904518); retinol dehydrogenase 11: RDH11 (122893346); retinol dehydrogenase 12: RDH12 (122892922); retinol dehydrogenase 13: RDH13 (122912188).
CoA <=> Acyl-carrier protein. CoA + Apo-[acyl-carrier protein] <=> Adenosine 3',5'-bisphosphate + Acyl-carrier protein (R01625, EC 2.7.8.-). Catalysed by 4'-phosphopantetheinyl transferase: AASDHPPT (122912238).
Pantetheine 4'-phosphate <=> Dephospho-CoA. Dephospho-CoA + H2O <=> Pantetheine 4'-phosphate + AMP (R03036, EC 3.6.1.9). Catalysed by ectonucleotide pyrophosphatase/phosphodiesterase family member 1/3: ENPP1 (122906611), ENPP3 (122906621).
Acetyl-CoA <=> Malonyl-CoA. Malonyl-CoA <=> Acetyl-CoA + CO2 (R00233, EC 4.1.1.9). Catalysed by malonyl-CoA decarboxylase: MLYCD (122911189).
Malonyl-CoA <=> Very-long-chain 3-oxoacyl-CoA. Very-long-chain acyl-CoA + Malonyl-CoA <=> Very-long-chain 3-oxoacyl-CoA + CO2 + CoA (R10825, EC 2.3.1.199). Catalysed by elongation of very long chain fatty acids protein 6: ELOVL6; elongation of very long chain fatty acids protein 2: ELOVL2 (122912747); elongation of very long chain fatty acids protein 5: ELOVL5 (122909183); elongation of very long chain fatty acids protein 1: ELOVL1 (122899858); elongation of very long chain fatty acids protein 3: ELOVL3 (122901050); elongation of very long chain fatty acids protein 4: ELOVL4 (122905168); elongation of very long chain fatty acids protein 7: ELOVL7 (122889236).
Acetoacetyl-CoA <=> Acetoacetate. Succinyl-CoA + Acetoacetate <=> Succinate + Acetoacetyl-CoA (R00410, EC 2.8.3.5). Catalysed by 3-oxoacid CoA-transferase: OXCT1 (122894670), OXCT2 (122898501).
Acetoacetyl-CoA <=> Acetoacetate. ATP + Acetoacetate + CoA <=> AMP + Diphosphate + Acetoacetyl-CoA (R01357, EC 6.2.1.16). Catalysed by acetoacetyl-CoA synthetase: AACS (122903090).
Cholesterol <=> Cholesterol sulfate. Cholesterol + Sulfate <=> Cholesterol sulfate + H2O (R08941, EC 3.1.6.2). Catalysed by steryl-sulfatase: STS (122897572).
Cholesterol <=> Cholesterol sulfate. Cholesterol + 3'-Phosphoadenylyl sulfate <=> Cholesterol sulfate + Adenosine 3',5'-bisphosphate (R08977, EC 2.8.2.2). Catalysed by alcohol sulfotransferase: SULT2B1 (122911869).
3alpha,7alpha-Dihydroxy-5beta-cholestane <=> 3alpha,7alpha,12alpha-Trihydroxy-5beta-cholestane. 3alpha,7alpha-Dihydroxy-5beta-cholestane + [Reduced NADPH---hemoprotein reductase] + Oxygen <=> 3alpha,7alpha,12alpha-Trihydroxy-5beta-cholestane + [Oxidized NADPH---hemoprotein reductase] + H2O (R07204, EC 1.14.14.139). Catalysed by sterol 12-alpha-hydroxylase: 122910564.
Chenodeoxycholoyl-CoA <=> Chenodeoxycholate. Chenodeoxycholoyl-CoA + AMP + Diphosphate <=> Chenodeoxycholate + CoA + ATP (R08743, EC 6.2.1.7). Catalysed by solute carrier family 27 (fatty acid transporter), member 5: SLC27A5.
Episterol <=> 5,7,24(28)-Ergostatrienol. Episterol + 2 Ferrocytochrome b5 + Oxygen + 2 H+ <=> 5,7,24(28)-Ergostatrienol + 2 Ferricytochrome b5 + 2 H2O (R07505). Catalysed by Delta7-sterol 5-desaturase: SC5D.
24-Methylenecholesterol <=> 24-epi-Campesterol. 24-Methylenecholesterol + NADPH + H+ <=> 24-epi-Campesterol + NADP+ (R11096, EC 1.3.1.-). Catalysed by Delta24-sterol reductase: DHCR24.
beta-Alanine <=> beta-Alanyl-L-lysine. ATP + L-Lysine + beta-Alanine <=> ADP + Orthophosphate + beta-Alanyl-L-lysine (R00910, EC 6.3.2.11). Catalysed by carnosine synthase: CARNS1 (122913181).
beta-Alanine <=> Carnosine. ATP + L-Histidine + beta-Alanine <=> ADP + Orthophosphate + Carnosine (R01164, EC 6.3.2.11). Catalysed by carnosine synthase: CARNS1.
Carnosine <=> beta-Alanyl-N(pi)-methyl-L-histidine. S-Adenosyl-L-methionine + Carnosine <=> S-Adenosyl-L-homocysteine + beta-Alanyl-N(pi)-methyl-L-histidine (R02144, EC 2.1.1.22). Catalysed by carnosine N-methyltransferase: CARNMT1 (122917686).
beta-Alanine <=> Carnosine. Carnosine + H2O <=> beta-Alanine + L-Histidine (R01166, EC 3.4.13.18, 3.4.13.20). Catalysed by beta-Ala-His dipeptidase: CNDP1 (122902806); cytosolic nonspecific dipeptidase: CNDP2 (122902808).
beta-Alanine + N(pi)-Methyl-L-histidine <=> beta-Alanyl-N(pi)-methyl-L-histidine. ATP + N(pi)-Methyl-L-histidine + beta-Alanine <=> ADP + Orthophosphate + beta-Alanyl-N(pi)-methyl-L-histidine (R03286, EC 6.3.2.11). Catalysed by carnosine synthase: CARNS1.
beta-Alanine + N(pi)-Methyl-L-histidine <=> beta-Alanyl-N(pi)-methyl-L-histidine. beta-Alanyl-N(pi)-methyl-L-histidine + H2O <=> beta-Alanine + N(pi)-Methyl-L-histidine (R03288, EC 3.4.13.20). Catalysed by beta-Ala-His dipeptidase: CNDP1.
3-Oxopropanoate <=> beta-Alanine. beta-Alanine + 2-Oxoglutarate <=> 3-Oxopropanoate + L-Glutamate (R00908, EC 2.6.1.19). Catalysed by 4-aminobutyrate aminotransferase / (S)-3-amino-2-methylpropionate transaminase: ABAT.
Propanoyl-CoA <=> (S)-Methylmalonyl-CoA. (S)-Methylmalonyl-CoA <=> Propanoyl-CoA + CO2 (R00923, EC 4.1.1.-). Catalysed by ethylmalonyl-CoA/methylmalonyl-CoA decarboxylase: ECHDC1 (122906857).
Methylmalonate <=> (R)-Methylmalonyl-CoA. Methylmalonate + CoA + ATP <=> (R)-Methylmalonyl-CoA + AMP + Diphosphate (R03383, EC 6.2.1.-). Catalysed by malonyl-CoA/methylmalonyl-CoA synthetase: ACSF3 (122911129).
Propanoyl-CoA <=> 2-Methylacetoacetyl-CoA. Propanoyl-CoA + Acetyl-CoA <=> CoA + 2-Methylacetoacetyl-CoA (R00927, EC 2.3.1.16). Catalysed by acetyl-CoA acyltransferase 2: ACAA2; acetyl-CoA acyltransferase: HADHB; acetyl-CoA acyltransferase 1: ACAA1.
Propanoyl-CoA <=> Enzyme N6-(S-propyldihydrolipoyl)lysine. Propanoyl-CoA + Enzyme N6-(dihydrolipoyl)lysine <=> CoA + Enzyme N6-(S-propyldihydrolipoyl)lysine (R10998, EC 2.3.1.168). Catalysed by 2-oxoisovalerate dehydrogenase E2 component (dihydrolipoyl transacylase): DBT.
2,5-Dichloro-4-oxohex-2-enedioate <=> 2,5-Dichloro-carboxymethylenebut-2-en-4-olide. 2,5-Dichloro-carboxymethylenebut-2-en-4-olide + H2O <=> 2,5-Dichloro-4-oxohex-2-enedioate (R06835, EC 3.1.1.45). Catalysed by carboxymethylenebutenolidase: CMBL (122895966).
L-Glutamate <=> L-Glutamine. L-Glutamine + H2O <=> L-Glutamate + Ammonia (R00256, EC 3.5.1.2, 6.3.5.5). Catalysed by glutaminase: GLS2 (122891416), GLS (122902128); carbamoyl-phosphate synthase / aspartate carbamoyltransferase / dihydroorotase: CAD.
2-Oxoglutaramate <=> 2-Oxoglutarate. 2-Oxoglutaramate + H2O <=> 2-Oxoglutarate + Ammonia (R00269, EC 3.5.1.3). Catalysed by omega-amidase: NIT2 (122908442).
L-Glutamate <=> (S)-1-Pyrroline-5-carboxylate. (S)-1-Pyrroline-5-carboxylate + NAD+ + 2 H2O <=> L-Glutamate + NADH + H+ (R00707, EC 1.2.1.88). Catalysed by 1-pyrroline-5-carboxylate dehydrogenase: ALDH4A1.
2-Oxoglutarate <=> L-Glutamate. L-Glutamate + NAD+ + H2O <=> 2-Oxoglutarate + Ammonia + NADH + H+ (R00243, EC 1.4.1.3). Catalysed by glutamate dehydrogenase (NAD(P)+): GLUD1, 122902786.
Glycine + 2-Oxoglutarate <=> Glyoxylate + L-Glutamate. Glycine + H2O + Oxygen <=> Glyoxylate + Ammonia + Hydrogen peroxide (R00366, EC 1.4.3.3). Catalysed by D-amino-acid oxidase: DAO (122903331).
Glyoxylate <=> Glycolate. Glycolate + NADP+ <=> Glyoxylate + NADPH + H+ (R00465, EC 1.1.1.79). Catalysed by glyoxylate/hydroxypyruvate reductase: GRHPR.
Glyoxylate <=> (4R)-4-Hydroxy-2-oxoglutarate. (4R)-4-Hydroxy-2-oxoglutarate <=> Pyruvate + Glyoxylate (R00471, EC 4.1.3.16). Catalysed by 4-hydroxy-2-oxoglutarate aldolase: HOGA1 (122900985).
(4R)-4-Hydroxy-2-oxoglutarate <=> L-erythro-4-Hydroxyglutamate. L-erythro-4-Hydroxyglutamate + 2-Oxoglutarate <=> (4R)-4-Hydroxy-2-oxoglutarate + L-Glutamate (R05052, EC 2.6.1.1). Catalysed by aspartate aminotransferase, cytoplasmic: GOT1; aspartate aminotransferase, mitochondrial: GOT2.
L-erythro-4-Hydroxyglutamate <=> L-1-Pyrroline-3-hydroxy-5-carboxylate. L-1-Pyrroline-3-hydroxy-5-carboxylate + NAD+ + 2 H2O <=> L-erythro-4-Hydroxyglutamate + NADH + H+ (R04444, EC 1.2.1.88). Catalysed by 1-pyrroline-5-carboxylate dehydrogenase: ALDH4A1.
L-erythro-4-Hydroxyglutamate <=> L-1-Pyrroline-3-hydroxy-5-carboxylate. L-1-Pyrroline-3-hydroxy-5-carboxylate + NADP+ + 2 H2O <=> L-erythro-4-Hydroxyglutamate + NADPH + H+ (R04445, EC 1.2.1.88). Catalysed by 1-pyrroline-5-carboxylate dehydrogenase: ALDH4A1.
L-erythro-4-Hydroxyglutamate <=> L-4-Hydroxyglutamate semialdehyde. L-erythro-4-Hydroxyglutamate + NADH + H+ <=> L-4-Hydroxyglutamate semialdehyde + NAD+ + H2O (R05051, EC 1.2.1.88). Catalysed by 1-pyrroline-5-carboxylate dehydrogenase: ALDH4A1.
L-Serine + Glyoxylate <=> Glycine + Hydroxypyruvate. L-Serine + Pyruvate <=> Hydroxypyruvate + L-Alanine (R00585, EC 2.6.1.51). Catalysed by alanine-glyoxylate transaminase / serine-glyoxylate transaminase / serine-pyruvate transaminase: AGXT.
Pyridoxine <=> Pyridoxine phosphate. ATP + Pyridoxine <=> ADP + Pyridoxine phosphate (R01909, EC 2.7.1.35). Catalysed by pyridoxine kinase: PDXK (122908254).
Pyridoxine <=> Pyridoxine phosphate. Pyridoxine + Orthophosphate <=> Pyridoxine phosphate + H2O (R01911, EC 3.1.3.74). Catalysed by pyridoxal phosphate phosphatase PHOSPHO2: PHOSPHO2 (122902574).
Hydroxypyruvate <=> 2-Hydroxy-3-oxopropanoate (R01394, EC 5.3.1.22). Catalysed by hydroxypyruvate isomerase: HYI (122899863).
Glycine <=> L-2-Amino-3-oxobutanoic acid. Acetyl-CoA + Glycine <=> CoA + L-2-Amino-3-oxobutanoic acid (R00371, EC 2.3.1.29). Catalysed by glycine C-acetyltransferase: GCAT (122891955).
Glycine <=> L-Threonine. L-Threonine <=> Glycine + Acetaldehyde (R00751, EC 4.1.2.48). Catalysed by threonine aldolase: 122905935.
L-Threonine <=> L-2-Amino-3-oxobutanoic acid. L-Threonine + NAD+ <=> L-2-Amino-3-oxobutanoic acid + NADH + H+ (R01465, EC 1.1.1.103). Catalysed by threonine 3-dehydrogenase: 122889700.
L-Aspartate <=> N-Acetyl-L-aspartate. Acetyl-CoA + L-Aspartate <=> CoA + N-Acetyl-L-aspartate (R00487, EC 2.3.1.17). Catalysed by aspartate N-acetyltransferase: ASPNAT (122919109).
L-Aspartate <=> N-Acetyl-L-aspartate. N-Acetyl-L-aspartate + H2O <=> Acetate + L-Aspartate (R00488, EC 3.5.1.15). Catalysed by aspartoacylase: ASPA (122906830), 122907379.
D-Aspartate <=> Oxaloacetate. D-Aspartate + H2O + Oxygen <=> Oxaloacetate + Ammonia + Hydrogen peroxide (R00359, EC 1.4.3.1). Catalysed by D-aspartate oxidase: DDO (122903622).
Acetate <=> Acetyl-CoA. Acetyl-CoA + H2O <=> CoA + Acetate (R00227, EC 3.1.2.1). Catalysed by acetyl-CoA hydrolase: ACOT12 (122918030).
Acetate <=> Acetyl adenylate. ATP + Acetate <=> Diphosphate + Acetyl adenylate (R00316, EC 6.2.1.1). Catalysed by acetyl-CoA synthetase: ACSS2, ACSS1.
Acetyl adenylate <=> Acetyl-CoA. Acetyl adenylate + CoA <=> AMP + Acetyl-CoA (R00236, EC 6.2.1.1). Catalysed by acetyl-CoA synthetase: ACSS2, ACSS1.
Acetaldehyde <=> Acetate. Acetaldehyde + NAD+ + H2O <=> Acetate + NADH + H+ (R00710, EC 1.2.1.3). Catalysed by aldehyde dehydrogenase (NAD+): ALDH2, ALDH3A2, ALDH16A1, ALDH1B1; aldehyde dehydrogenase family 9 member A1: ALDH9A1; aldehyde dehydrogenase family 7 member A1: ALDH7A1.
Acetaldehyde <=> Acetate. Acetaldehyde + NADP+ + H2O <=> Acetate + NADPH + H+ (R00711, EC 1.2.1.5). Catalysed by aldehyde dehydrogenase (NAD(P)+): ALDH3A1, 122913198, 122914572.
Pyruvate <=> (R)-Lactate. (R)-Lactate + 2 Ferricytochrome c <=> Pyruvate + 2 Ferrocytochrome c + 2 H+ (R00197, EC 1.1.2.4). Catalysed by D-lactate dehydrogenase (cytochrome): LDHD (122911235).
Acetyl phosphate <=> Acetate. Acetyl phosphate + H2O <=> Acetate + Orthophosphate (R00317, EC 3.6.1.7). Catalysed by acylphosphatase: 122891586, ACYP1 (122894176), ACYP2 (122916480).
Pyruvate <=> Acetyl-CoA. Pyruvate + CoA + NAD+ <=> Acetyl-CoA + CO2 + NADH + H+ (R00209, EC 1.2.1.104). Catalysed by pyruvate dehydrogenase E1 component subunit alpha: PDHA2 (122890476), PDHA1 (122897651); pyruvate dehydrogenase E1 component subunit beta: PDHB (122909312); dihydrolipoyl dehydrogenase: DLD; pyruvate dehydrogenase E2 component (dihydrolipoyllysine-residue acetyltransferase): DLAT (122912277).
Pyruvate <=> (S)-Lactate. (S)-Lactate + NAD+ <=> Pyruvate + NADH + H+ (R00703, EC 1.1.1.27). Catalysed by L-lactate dehydrogenase: LDHB (122892612), 122900327, 122902968, 122904467, 122904895, 122909200, LDHA (122912766), 122914286, 122918498.
Pyruvate <=> L-Cysteine. L-Cysteine + H2O <=> Hydrogen sulfide + Pyruvate + Ammonia (R00782, EC 4.4.1.1, 4.4.1.13). Catalysed by kynurenine---oxoglutarate transaminase / cysteine-S-conjugate beta-lyase / glutamine---phenylpyruvate transaminase: KYAT3, KYAT1; cystathionine gamma-lyase: CTH.
L-Cystine <=> Thiocysteine. L-Cystine + H2O <=> Pyruvate + Ammonia + Thiocysteine (R02408, EC 4.4.1.1, 4.4.1.13). Catalysed by kynurenine---oxoglutarate transaminase / cysteine-S-conjugate beta-lyase / glutamine---phenylpyruvate transaminase: KYAT3, KYAT1; cystathionine gamma-lyase: CTH.
L-Cysteate <=> 3-Sulfopyruvate. L-Cysteate + 2-Oxoglutarate <=> 3-Sulfopyruvate + L-Glutamate (R02433, EC 2.6.1.1). Catalysed by aspartate aminotransferase, cytoplasmic: GOT1; aspartate aminotransferase, mitochondrial: GOT2.
Pyruvate <=> Mercaptopyruvate. Mercaptopyruvate + Thioredoxin <=> Hydrogen sulfide + Pyruvate + Thioredoxin disulfide (R03105, EC 2.8.1.2). Catalysed by thiosulfate/3-mercaptopyruvate sulfurtransferase: TST (122891760), MPST (122891858).
Mercaptopyruvate <=> L-Cysteine. L-Cysteine + 2-Oxoglutarate <=> Mercaptopyruvate + L-Glutamate (R00895, EC 2.6.1.3). Catalysed by cysteine transaminase: CISD1 (122900686).
3-Sulfinylpyruvate <=> 3-Sulfino-L-alanine. 3-Sulfino-L-alanine + 2-Oxoglutarate <=> 3-Sulfinylpyruvate + L-Glutamate (R02619, EC 2.6.1.1). Catalysed by aspartate aminotransferase, cytoplasmic: GOT1; aspartate aminotransferase, mitochondrial: GOT2.
3-Sulfino-L-alanine <=> L-Cysteine. L-Cysteine + Oxygen <=> 3-Sulfino-L-alanine (R00893, EC 1.13.11.20). Catalysed by cysteine dioxygenase: CDO1 (122916137).
L-Cysteine + [Enzyme]-cysteine <=> [Enzyme]-S-sulfanylcysteine. [Enzyme]-cysteine + L-Cysteine <=> [Enzyme]-S-sulfanylcysteine + L-Alanine (R07460, EC 2.8.1.7). Catalysed by cysteine desulfurase: NFS1 (122916116).
3-Sulfino-L-alanine <=> Hypotaurine. 3-Sulfino-L-alanine <=> Hypotaurine + CO2 (R02466, EC 4.1.1.15, 4.1.1.29). Catalysed by glutamate decarboxylase: GAD2, GAD1, 122903565; sulfinoalanine decarboxylase / aspartate 1-decarboxylase: CSAD, GADL1.
Taurine <=> L-Cysteate. L-Cysteate <=> Taurine + CO2 (R01682, EC 4.1.1.15, 4.1.1.29). Catalysed by glutamate decarboxylase: GAD2, GAD1, 122903565; sulfinoalanine decarboxylase / aspartate 1-decarboxylase: CSAD, GADL1.
Hypotaurine <=> Taurine. Hypotaurine + NADPH + H+ + Oxygen <=> Taurine + NADP+ + H2O (R12959, EC 1.8.1.-). Catalysed by dimethylaniline monooxygenase (N-oxide forming) / hypotaurine monooxygenase: FMO5 (122900406), 122918095, 122918478, FMO3 (122918479), FMO2 (122918483), FMO1 (122918485), FMO4 (122918487).
Mercaptopyruvate <=> L-Cysteine. L-Cysteine + 2-Oxoglutarate <=> Mercaptopyruvate + Glutamate (R00896, EC 2.6.1.1). Catalysed by aspartate aminotransferase, cytoplasmic: GOT1; aspartate aminotransferase, mitochondrial: GOT2.
Phosphoenolpyruvate <=> Pyruvate. Nucleoside triphosphate + Pyruvate <=> NDP + Phosphoenolpyruvate (R02320, EC 2.7.1.40). Catalysed by pyruvate kinase: PKM; pyruvate kinase isozymes R/L: PKLR.
Oxaloacetate <=> L-Aspartate. L-Aspartate + H2O + Oxygen <=> Oxaloacetate + Ammonia + Hydrogen peroxide (R00357, EC 1.4.3.2). Catalysed by L-amino-acid oxidase: 122899845, IL4I1.
2-Oxoglutarate <=> Succinyl-CoA. 2-Oxoglutarate + CoA + NAD+ <=> Succinyl-CoA + CO2 + NADH + H+ (R08549, EC 1.2.1.105). Catalysed by 2-oxoglutarate dehydrogenase E1 component: OGDHL, OGDH; dihydrolipoyl dehydrogenase: DLD; 2-oxoglutarate dehydrogenase E2 component (dihydrolipoamide succinyltransferase): DLST.
D-Glutamate <=> D-Glutamine. D-Glutamine + H2O <=> D-Glutamate + Ammonia (R01579, EC 3.5.1.2). Catalysed by glutaminase: GLS2, GLS.
D-Glutamate <=> 5-Oxo-D-proline. D-Glutamate <=> 5-Oxo-D-proline + H2O (R01583, EC 4.2.1.48). Catalysed by D-glutamate cyclase: DGLUCY (122893791).
trans,trans-Farnesyl diphosphate <=> Squalene. 2 trans,trans-Farnesyl diphosphate + NADPH + H+ <=> Squalene + 2 Diphosphate + NADP+ (R06223, EC 2.5.1.21). Catalysed by farnesyl-diphosphate farnesyltransferase: FDFT1.
Lanosterol <=> 4,4-Dimethyl-5alpha-cholesta-8,14,24-trien-3beta-ol. Lanosterol + 6 Reduced ferredoxin + 6 H+ + 3 Oxygen <=> 4,4-Dimethyl-5alpha-cholesta-8,14,24-trien-3beta-ol + Formate + 6 Oxidized ferredoxin + 4 H2O (R12323, EC 1.14.15.36). Catalysed by sterol 14alpha-demethylase: 122904807.
Zymosterol <=> 5alpha-Cholesta-7,24-dien-3beta-ol (R04804, EC 5.3.3.5). Catalysed by cholestenol Delta-isomerase: EBP.
Desmosterol <=> Cholesterol. Cholesterol + NADP+ <=> Desmosterol + H+ + NADPH (R01457, EC 1.3.1.72). Catalysed by Delta24-sterol reductase: DHCR24.
7-Dehydrodesmosterol <=> 7-Dehydrocholesterol. 7-Dehydrodesmosterol + NADPH + H+ <=> 7-Dehydrocholesterol + NADP+ (R07507, EC 1.3.1.72). Catalysed by Delta24-sterol reductase: DHCR24.
Lathosterol <=> 5alpha-Cholesta-7,24-dien-3beta-ol. Lathosterol + NADP+ <=> 5alpha-Cholesta-7,24-dien-3beta-ol + NADPH + H+ (R05703, EC 1.3.1.72). Catalysed by Delta24-sterol reductase: DHCR24.
2-Methylpropanoyl-CoA <=> 2-Methylprop-2-enoyl-CoA. 2-Methylpropanoyl-CoA + Acceptor <=> 2-Methylprop-2-enoyl-CoA + Reduced acceptor (R02661, EC 1.3.8.1, 1.3.8.5, 1.3.8.7, 1.3.99.-). Catalysed by butyryl-CoA dehydrogenase: ACADS; acyl-CoA dehydrogenase: ACADM; short-chain 2-methylacyl-CoA dehydrogenase: ACADSB; isobutyryl-CoA dehydrogenase: ACAD8 (122912451).
2-Methylprop-2-enoyl-CoA <=> (S)-3-Hydroxyisobutyryl-CoA. 2-Methylprop-2-enoyl-CoA + H2O <=> (S)-3-Hydroxyisobutyryl-CoA (R04224, EC 4.2.1.17). Catalysed by enoyl-CoA hydratase: ECHS1; enoyl-CoA hydratase / 3-hydroxyacyl-CoA dehydrogenase / 3,2-trans-enoyl-CoA isomerase: EHHADH; enoyl-CoA hydratase / long-chain 3-hydroxyacyl-CoA dehydrogenase: HADHA.
(S)-3-Hydroxyisobutyryl-CoA <=> (S)-3-Hydroxyisobutyrate. (S)-3-Hydroxyisobutyryl-CoA + H2O <=> CoA + (S)-3-Hydroxyisobutyrate (R05064, EC 3.1.2.4). Catalysed by 3-hydroxyisobutyryl-CoA hydrolase: HIBCH.
(S)-3-Hydroxyisobutyrate <=> (S)-Methylmalonate semialdehyde. (S)-3-Hydroxyisobutyrate + NAD+ <=> (S)-Methylmalonate semialdehyde + NADH + H+ (R05066, EC 1.1.1.31). Catalysed by 3-hydroxyisobutyrate dehydrogenase: HIBADH (122904937).
(S)-Methylmalonate semialdehyde <=> Propanoyl-CoA. (S)-Methylmalonate semialdehyde + CoA + NAD+ <=> Propanoyl-CoA + CO2 + NADH + H+ (R00935, EC 1.2.1.27). Catalysed by malonate-semialdehyde dehydrogenase (acetylating) / methylmalonate-semialdehyde dehydrogenase: ALDH6A1.
(S)-Methylmalonate semialdehyde <=> Methylmalonate. (S)-Methylmalonate semialdehyde + NAD+ + H2O <=> Methylmalonate + NADH + H+ (R03869, EC 1.2.1.3). Catalysed by aldehyde dehydrogenase (NAD+): ALDH2, ALDH3A2, ALDH16A1, ALDH1B1; aldehyde dehydrogenase family 9 member A1: ALDH9A1; aldehyde dehydrogenase family 7 member A1: ALDH7A1.
(S)-Methylmalonate semialdehyde <=> Methylmalonate. Methylmalonate + Hydrogen peroxide <=> (S)-Methylmalonate semialdehyde + Oxygen + H2O (R03871, EC 1.2.3.1). Catalysed by aldehyde oxidase: 122902176, AOX1, 122903471.
(S)-Methylmalonate semialdehyde <=> L-3-Aminoisobutanoate. L-3-Aminoisobutanoate + 2-Oxoglutarate <=> (S)-Methylmalonate semialdehyde + L-Glutamate (R04188, EC 2.6.1.22). Catalysed by 4-aminobutyrate aminotransferase / (S)-3-amino-2-methylpropionate transaminase: ABAT.
2-Methylpropanoyl-CoA <=> [Dihydrolipoyllysine-residue (2-methylpropanoyl)transferase] S-(2-methylpropanoyl)dihydrolipoyllysine. 2-Methylpropanoyl-CoA + Enzyme N6-(dihydrolipoyl)lysine <=> CoA + [Dihydrolipoyllysine-residue (2-methylpropanoyl)transferase] S-(2-methylpropanoyl)dihydrolipoyllysine (R02662, EC 2.3.1.168). Catalysed by 2-oxoisovalerate dehydrogenase E2 component (dihydrolipoyl transacylase): DBT.

Name of this pathway: Metabolic pathways - Neogale vison (American mink)
KEGG pathway nvs01100
